One subsystem of Model Exported from COBRA Toolbox (emilpaulitz/PCM), a genome-scale metabolic model of an organism or community that the file does not name: 6 reactions and 4 genes.

1. 1-deoxy-D-xylulose-5-phosphate_isomeroreductase, EC 1.1.1.267
   NADP+ + 2-C-Methyl-D-erythritol_4-phosphate <=> NADPH + H+, proton + 1-Deoxy-D-xylulose_5-phosphate  (chloroplast)

2. 1-deoxy-D-xylulose-5-phosphate_synthase, EC 2.2.1.7
   Pyruvate + H+, proton + Glyceraldehyde 3-phosphate => CO2, carbon dioxide + 1-Deoxy-D-xylulose_5-phosphate  (chloroplast)
   Genes: KI387_001267 or KI387_034266 or lcl_JAHRHJ020000001.1_prot_KAH9329159.1_1299

3. 2-C-methyl-D-erythritol 4-phosphate cytidylyltransferase, EC 2.7.7.60
   Cytidine triphosphate + H+, proton + 2-C-Methyl-D-erythritol_4-phosphate <=> Diphosphate, Pyrophosphate + 4-Cytidine_5-diphospho-2-C-methyl-D-erythritol  (chloroplast)

4. CDP-ME_kinase, EC 2.7.1.148
   Adenosine 5-triphosphate + 4-Cytidine_5-diphospho-2-C-methyl-D-erythritol => Adenosine 5-diphosphate + H+, proton + 2-Phospho-4-cytidine_5-diphospho-2-C-methyl-D-erythritol  (chloroplast)

5. (E)-4-hydroxy-3-methylbut-2-enyl-diphosphate synthase, EC 1.17.7.1
   H+, proton + 2 Reduced ferredoxin + 2-C-Methyl-D-erythritol 2 4-cyclodiphosphate => H2O, water + 2 Oxidized ferredoxin + [PR0101] 1-Hydroxy-2-methyl-2-butenyl_4-diphosphate  (chloroplast)
   Genes: KI387_032425

6. dimethylallyltranstransferase_d0, EC 2.5.1.1
   [PR0101] Isopentenyl_diphosphate + Dimethylallyl_diphosphate => Diphosphate, Pyrophosphate + Geranyl_diphosphate  (chloroplast)

Genes: KI387_001267, KI387_034266, lcl_JAHRHJ020000001.1_prot_KAH9329159.1_1299, KI387_032425

Subsystem: terpenoid backbone biosynthesis, MEP/DOXP pathway